One subsystem of AGORA2 Enterobacter mori 800721 17, a genome-scale metabolic model of Enterobacter mori 800721 17, version 2.01: 8 reactions and 12 genes.

1. acetyl-CoA C-acyltransferase (butanoyl-CoA) (r), EC 2.3.1.16
   Acetyl-CoA + Butanoyl-CoA <=> 3-Oxohexanoyl-CoA + CoA  (cytosol)
   Genes: (CA284_RS01485 or CA284_RS19185 or CA284_RS15560 or CA284_RS09085) or (CA284_RS01485 or CA284_RS19185 or CA284_RS09085 or CA284_RS15560)

2. acetyl-CoA C-acyltransferase (hexanoyl-CoA) (r), EC 2.3.1.16
   Acetyl-CoA + Hexanoyl-CoA (n-C6:0CoA) <=> 3-Oxooctanoyl-CoA + CoA  (cytosol)
   Genes: CA284_RS19185 or CA284_RS01485 or CA284_RS09085 or CA284_RS15560

3. acetyl-CoA C-acyltransferase (octanoyl-CoA) (r), EC 2.3.1.16
   Acetyl-CoA + Octanoyl-CoA (n-C8:0CoA) <=> 3-Oxodecanoyl-CoA + CoA  (cytosol)
   Genes: CA284_RS15560 or CA284_RS09085 or CA284_RS01485 or CA284_RS19185

4. acetyl-CoA C-acyltransferase (decanoyl-CoA) (r), EC 2.3.1.16
   Acetyl-CoA + Decanoyl-CoA (n-C10:0CoA) <=> 3-Oxododecanoyl-CoA + CoA  (cytosol)
   Genes: CA284_RS19185 or CA284_RS01485 or CA284_RS09085 or CA284_RS15560

5. acetyl-CoA C-acyltransferase (dodecanoyl-CoA) (r), EC 2.3.1.16
   Acetyl-CoA + Dodecanoyl-CoA (n-C12:0CoA) <=> 3-Oxotetradecanoyl-CoA + CoA  (cytosol)
   Genes: CA284_RS09085 or CA284_RS15560 or CA284_RS01485 or CA284_RS19185

6. acetyl-CoA C-acyltransferase (tetradecanoyl-CoA) (r), EC 2.3.1.16
   Acetyl-CoA + Tetradecanoyl-CoA (n-C14:0CoA) <=> 3-oxopalmitoyl-CoA(4-) + CoA  (cytosol)
   Genes: CA284_RS09085 or CA284_RS15560 or CA284_RS01485 or CA284_RS19185

7. Acetyl Coenzyme A Acp Transacylase, EC 2.3.1.38
   acyl carrier protein + Acetyl-CoA <=> Acetyl-ACP + CoA  (cytosol)
   Genes: CA284_RS17000 and (CA284_RS03590 or CA284_RS21315 or CA284_RS17020)

8. Malonyl Coenzyme A-Acp Transacylase, EC 2.3.1.85
   acyl carrier protein + Malonyl-CoA <=> CoA + Malonyl-[acyl-carrier protein]  (cytosol)
   Genes: CA284_RS17005 or CA284_RS03585 or CA284_RS07550 or CA284_RS03550

Genes: CA284_RS01485, CA284_RS19185, CA284_RS15560, CA284_RS09085, CA284_RS17000, CA284_RS03590, CA284_RS21315, CA284_RS17020, CA284_RS17005, CA284_RS03585, CA284_RS07550, CA284_RS03550

Subsystem: Fatty acid oxidation